One subsystem of AGORA2 Helicobacter pylori HP260ASii, a genome-scale metabolic model of Helicobacter pylori HP260ASii, version 2.01: 7 reactions and 10 genes.
Reactions are grouped by the subsystem they have in other AGORA2 strains.

1. hydroxyethylthiazole kinase, EC 2.7.1.50
   4-Methyl-5-(2-hydroxyethyl)-thiazole + ATP => 4-Methyl-5-(2-phosphoethyl)-thiazole + ADP + H+  (cytoplasm)
   Genes: HMPREF1450_RS06910 or WP_001985921.1

2. thiamine-phosphate diphosphorylase, EC 2.5.1.3
   2-Methyl-4-amino-5-hydroxymethylpyrimidine diphosphate + 4-Methyl-5-(2-phosphoethyl)-thiazole + H+ => Diphosphate + Thiamin monophosphate  (cytoplasm)
   Genes: HMPREF1450_RS06920

3. Thiamine-phosphate diphosphorylase
   2-Methyl-4-amino-5-hydroxymethylpyrimidine diphosphate + 4-Methyl-5-[2-(phosphonooxy)ethyl]-1,3-thiazole-2-carboxylate + 2 H+ <=> CO2 + Diphosphate + Thiamin monophosphate  (cytoplasm)
   Genes: 1159078.3.77_5.peg

4. hydroxymethylpyrimidine kinase (ATP), EC 2.7.1.49
   4-Amino-5-hydroxymethyl-2-methylpyrimidine + ATP => 4-Amino-2-methyl-5-phosphomethylpyrimidine + ADP + H+  (cytoplasm)
   Genes: HMPREF1450_RS06915

5. phosphomethylpyrimidine kinase, EC 2.7.4.7
   4-Amino-2-methyl-5-phosphomethylpyrimidine + ATP => 2-Methyl-4-amino-5-hydroxymethylpyrimidine diphosphate + ADP  (cytoplasm)
   Genes: 1159078.3.76_18.peg

6. thiazole phosphate synthesis
   ATP + L-cysteine + 1-deoxy-D-xylulose 5-phosphate + L-tyrosine => 4-Hydroxy-benzyl alcohol + 4-Methyl-5-(2-phosphoethyl)-thiazole + L-alanine + AMP + CO2 + H2O + H+ + Diphosphate  (cytoplasm)
   Genes: unknown genes and (HMPREF1450_RS09485 or HMPREF1450_RS05790) and HMPREF1450_RS07070 and unknown genes

7. Thiamin Pyrophosphokinase (Ec 2.7.6.2)
   ATP + Thiamin => AMP + H+ + Thiamine diphosphate  (cytoplasm)
   Genes: HMPREF1450_RS05330

Genes: HMPREF1450_RS06910, WP_001985921.1, HMPREF1450_RS06915, 1159078.3.76_18.peg, HMPREF1450_RS09485, HMPREF1450_RS05790, HMPREF1450_RS07070, HMPREF1450_RS05330, HMPREF1450_RS06920, 1159078.3.77_5.peg

Subsystem: Thiamine metabolism